beta-Alanine metabolism in Dialister sp. CAG:486 (metagenomic species pangenome msp_0426)
Subsystem of Gut microbiome atlas model msp_0426, a genome-scale metabolic model of Dialister sp. CAG:486 (metagenomic species pangenome msp_0426). It holds 7 reactions.
The model file names no subsystems; reactions are grouped by the subsystem or pathway that their identifiers have in BiGG, VMH, KEGG or MetaCyc, so a group may be only a fragment of its pathway.

1. L-Aspartate 1-carboxy-lyase, EC 4.1.1.11, 4.1.1.15
   L-Aspartate + H+ => CO2 + beta-Alanine  (cytosol)

2. L-Alanine:3-oxopropanoate aminotransferase, EC 2.6.1.18
   L-Alanine + 3-Oxopropanoate <=> Pyruvate + beta-Alanine  (cytosol)

3. 3-Aminopropanoate:2-oxoglutarate aminotransferase, EC 2.6.1.19, 2.6.1.55
   2-Oxoglutarate + beta-Alanine <=> L-Glutamate + 3-Oxopropanoate  (cytosol)

4. (R)-Pantoate:beta-alanine ligase (AMP-forming), EC 6.3.2.1
   ATP + beta-Alanine + Pantoate => PPi + AMP + PAN  (cytosol)

5. beta-Aminopropion aldehyde:NAD+ oxidoreductase, EC 1.2.1.3
   H2O + NAD + 3-Aminopropanal => NADH + 2 H+ + beta-Alanine  (cytosol)

6. 3-Hydroxypropionyl-CoA hydro-lyase, EC 4.2.1.17
   3-Hydroxypropanoyl-CoA <=> H2O + Acrylyl-CoA  (cytosol)

7. Propanoyl-CoA:(acceptor) 2,3-oxidoreductase, EC 1.3.99.3
   Acrylyl-CoA + FADH2 => FAD + Propionyl-CoA  (cytosol)